A KEGG organism pathway
Organism: Azospirillum baldaniorum Sp245 (Prokaryotes > Bacteria > Alphaproteobacteria > Azospirillum) (part 3 of 9)
Genes are placed on KEGG's reference pathway by orthology. The organism may not use every step.

Reaction sequence 30
(1) D-Galacturonate <=> D-Tagaturonate (R01983, EC 5.3.1.12). Catalysed by glucuronate isomerase: uxaC.
(2) D-Tagaturonate <=> D-Altronate. D-Altronate + NAD+ <=> D-Tagaturonate + NADH + H+ (R02555, EC 1.1.1.58). Catalysed by tagaturonate reductase: uxaB (AZOBR_p130132), uxaB (AZOBR_p440170).
(3) D-Altronate <=> 2-Dehydro-3-deoxy-D-gluconate. D-Altronate <=> 2-Dehydro-3-deoxy-D-gluconate + H2O (R01540, EC 4.2.1.7). Catalysed by altronate hydrolase: uxaA (AZOBR_p130131).
(4) 2-Dehydro-3-deoxy-D-gluconate <=> 2-Dehydro-3-deoxy-6-phospho-D-gluconate. Reaction R01541 (kdgK), as in step 4 of reaction sequence 23.
(5) 2-Dehydro-3-deoxy-6-phospho-D-gluconate <=> Pyruvate + D-Glyceraldehyde 3-phosphate. Reaction R05605 (eda), as in step 5 of reaction sequence 23.

Reaction sequence 31
(1) GTP <=> (8S)-3',8-Cyclo-7,8-dihydroguanosine 5'-triphosphate. GTP + S-Adenosyl-L-methionine + Reduced acceptor <=> (8S)-3',8-Cyclo-7,8-dihydroguanosine 5'-triphosphate + 5'-Deoxyadenosine + L-Methionine + Acceptor (R09394, EC 4.1.99.22). Catalysed by GTP 3',8-cyclase: moaA (AZOBR_180155).
(2) (8S)-3',8-Cyclo-7,8-dihydroguanosine 5'-triphosphate <=> Precursor Z. (8S)-3',8-Cyclo-7,8-dihydroguanosine 5'-triphosphate + H2O <=> Precursor Z + Diphosphate (R11372, EC 4.6.1.17). Catalysed by cyclic pyranopterin monophosphate synthase: moaC (AZOBR_100301).
(3) Precursor Z <=> Molybdopterin. Precursor Z + 2 Thiocarboxy-[sulfur-carrier protein] <=> Molybdopterin + 2 Sulfur-carrier protein (R09395, EC 2.8.1.12). Catalysed by molybdopterin synthase catalytic subunit: moaE (AZOBR_130037).
(4) Molybdopterin <=> Adenylated molybdopterin. ATP + Molybdopterin <=> Diphosphate + Adenylated molybdopterin (R09726, EC 2.7.7.75). Catalysed by molybdopterin adenylyltransferase: moaB (AZOBR_p150080); molybdopterin adenylyltransferase: mogA (AZOBR_100170).
(5) Adenylated molybdopterin <=> Molybdoenzyme molybdenum cofactor. Adenylated molybdopterin + Molybdate <=> Molybdoenzyme molybdenum cofactor + AMP + H2O (R09735, EC 2.10.1.1). Catalysed by molybdopterin molybdotransferase: moeA2 (AZOBR_100300), moeA3 (AZOBR_130039), AZOBR_40084, moeA1 (AZOBR_40085), moeA (AZOBR_p130019).

Reaction sequence 32
(1) IMP <=> N6-(1,2-Dicarboxyethyl)-AMP. GTP + IMP + L-Aspartate <=> GDP + Orthophosphate + N6-(1,2-Dicarboxyethyl)-AMP (R01135, EC 6.3.4.4). Catalysed by adenylosuccinate synthase: purA (AZOBR_150079).
(2) N6-(1,2-Dicarboxyethyl)-AMP <=> AMP. N6-(1,2-Dicarboxyethyl)-AMP <=> Fumarate + AMP (R01083, EC 4.3.2.2). Catalysed by adenylosuccinate lyase: purB.
(3) AMP <=> ADP. ATP + AMP <=> 2 ADP (R00127, EC 2.7.4.3). Catalysed by adenylate kinase: adk (AZOBR_150234).
(4) ADP <=> ATP. ATP + NDP <=> ADP + Nucleoside triphosphate (R00331, EC 2.7.4.6). Catalysed by nucleoside-diphosphate kinase: ndk.

Reaction sequence 33
(1) 3-Methyl-2-oxobutanoic acid + Acetyl-CoA <=> alpha-Isopropylmalate. alpha-Isopropylmalate + CoA <=> Acetyl-CoA + 3-Methyl-2-oxobutanoic acid + H2O (R01213, EC 2.3.3.13). Catalysed by 2-isopropylmalate synthase: leuA (AZOBR_180063), AZOBR_40362.
(2) alpha-Isopropylmalate => (2R,3S)-3-Isopropylmalate. alpha-Isopropylmalate <=> 2-Isopropylmaleate + H2O (R03968, EC 4.2.1.33). Catalysed by 3-isopropylmalate/(R)-2-methylmalate dehydratase large subunit: leuC (AZOBR_40194), leuC (AZOBR_p120126), leuC (AZOBR_p330062); 3-isopropylmalate/(R)-2-methylmalate dehydratase small subunit: leuD (AZOBR_200181), leuD (AZOBR_p120125), leuD (AZOBR_p330061). Then: (2R,3S)-3-Isopropylmalate <=> 2-Isopropylmaleate + H2O (R04001, EC 4.2.1.33). Catalysed by 3-isopropylmalate/(R)-2-methylmalate dehydratase large subunit: leuC; 3-isopropylmalate/(R)-2-methylmalate dehydratase small subunit: leuD.
(3) (2R,3S)-3-Isopropylmalate <=> 4-Methyl-2-oxopentanoate. (2R,3S)-3-Isopropylmalate + NAD+ <=> (2S)-2-Isopropyl-3-oxosuccinate + NADH + H+ (R04426, EC 1.1.1.85). Catalysed by 3-isopropylmalate dehydrogenase: leuB (AZOBR_200179). Then: 4-Methyl-2-oxopentanoate + CO2 <=> (2S)-2-Isopropyl-3-oxosuccinate (R01652). Non-enzymatic.

Reaction sequence 34 (genes listed for only part of it)
(1) Acetyl-CoA <=> Malonyl-CoA. ATP + Acetyl-CoA + HCO3- <=> ADP + Orthophosphate + Malonyl-CoA (R00742, EC 6.4.1.2). Catalysed by acetyl-CoA carboxylase, biotin carboxylase subunit: accC (AZOBR_180030); acetyl-CoA carboxylase carboxyl transferase subunit alpha: accA (AZOBR_40130); acetyl-CoA carboxylase carboxyl transferase subunit beta: accD (AZOBR_10103); acetyl-CoA carboxylase biotin carboxyl carrier protein: accB (AZOBR_180031).
(2) Malonyl-CoA <=> Malonyl-[acyl-carrier protein]. Malonyl-CoA + Acyl-carrier protein <=> CoA + Malonyl-[acyl-carrier protein] (R01626, EC 2.3.1.39). Catalysed by [acyl-carrier-protein] S-malonyltransferase: fabD (AZOBR_110106).
(3) From the substrate of step 1: Acetyl-CoA <=> Acetyl-[acyl-carrier protein]. Reaction R01624. No gene is listed for this step.
(4) Acetyl-[acyl-carrier protein] + Malonyl-[acyl-carrier protein] <=> Acetoacetyl-[acp]. Reaction R04355 (AZOBR_50015, fabF2, fabF1), as in step 1 of reaction sequence 1.
Alternative to steps 3-4: Acetyl-CoA + Malonyl-[acyl-carrier protein] <=> Acetoacetyl-[acp]. Acetyl-CoA + Malonyl-[acyl-carrier protein] <=> Acetoacetyl-[acp] + CoA + CO2 (R10707, EC 2.3.1.180). Catalysed by 3-oxoacyl-[acyl-carrier-protein] synthase III: fabH (AZOBR_140255), AZOBR_p1160029, AZOBR_p1160044.

Reaction sequence 35
(1) D-Glucose 1-phosphate <=> dTDP-glucose. dTTP + D-Glucose 1-phosphate <=> Diphosphate + dTDP-glucose (R02328, EC 2.7.7.24). Catalysed by glucose-1-phosphate thymidylyltransferase: rfbA (AZOBR_p60007).
(2) dTDP-glucose <=> dTDP-4-oxo-6-deoxy-D-glucose. dTDP-glucose <=> dTDP-4-oxo-6-deoxy-D-glucose + H2O (R06513, EC 4.2.1.46). Catalysed by dTDP-glucose 4,6-dehydratase: rfbB (AZOBR_p60005).
(3) dTDP-4-oxo-6-deoxy-D-glucose <=> dTDP-4-dehydro-beta-L-rhamnose (R06514, EC 5.1.3.13). Catalysed by dTDP-4-dehydrorhamnose 3,5-epimerase: rfbC (AZOBR_p60004).
(4) dTDP-4-dehydro-beta-L-rhamnose <=> dTDP-L-rhamnose. dTDP-L-rhamnose + NADP+ <=> dTDP-4-dehydro-beta-L-rhamnose + NADPH + H+ (R02777, EC 1.1.1.133). Catalysed by dTDP-4-dehydrorhamnose reductase: rfbD (AZOBR_p60006).

Reaction sequence 36 (genes listed for only part of it)
(1) D-Glucose 1-phosphate <=> UDP-glucose. UTP + D-Glucose 1-phosphate <=> Diphosphate + UDP-glucose (R00289, EC 2.7.7.9). Catalysed by UTP--glucose-1-phosphate uridylyltransferase: galU (AZOBR_p440128).
(2) UDP-glucose <=> Amylose. Reaction R00292. No gene is listed for this step.
(3) From the substrate of step 1: D-Glucose 1-phosphate <=> ADP-glucose. ATP + D-Glucose 1-phosphate <=> Diphosphate + ADP-glucose (R00948, EC 2.7.7.27). Catalysed by glucose-1-phosphate adenylyltransferase: glgC (AZOBR_10178).
(4) ADP-glucose <=> Amylose. ADP-glucose + Amylose <=> ADP + Amylose (R02421, EC 2.4.1.21). Catalysed by starch synthase: glgA (AZOBR_10179).
(5) Amylose <=> Starch (R02110, EC 2.4.1.18). Catalysed by 1,4-alpha-glucan branching enzyme: glgB (AZOBR_140107).

Reaction sequence 37
(1) Octanoyl-[acp] <=> [Lipoyl-carrier protein E2]-N6-octanoyl-L-lysine. Octanoyl-[acp] + Lipoyl-carrier protein E2 <=> [Lipoyl-carrier protein E2]-N6-octanoyl-L-lysine + Acyl-carrier protein (R12427, EC 2.3.1.181). Catalysed by lipoyl(octanoyl) transferase: lipB (AZOBR_p440110).
(2) [Lipoyl-carrier protein E2]-N6-octanoyl-L-lysine <=> Enzyme N6-(dihydrolipoyl)lysine. [Lipoyl-carrier protein E2]-N6-octanoyl-L-lysine + [Fe-S] cluster scaffold protein carrying a [4Fe-4S]2+ cluster + 2 S-Adenosyl-L-methionine + 2 Reduced [2Fe-2S] ferredoxin + 8 H+ <=> Enzyme N6-(dihydrolipoyl)lysine + [Fe-S] cluster scaffold protein + 2 Hydrogen sulfide + 4 Fe2+ + 2 L-Methionine + 2 5'-Deoxyadenosine + 2 Oxidized [2Fe-2S] ferredoxin (R12423, EC 2.8.1.8). Catalysed by lipoyl synthase: lipA (AZOBR_50039), lipA (AZOBR_p110003).
(3) From the substrate of step 1: Octanoyl-[acp] <=> [Glycine cleavage system H]-N6-octanoyl-L-lysine. Octanoyl-[acp] + Glycine cleavage system H <=> [Glycine cleavage system H]-N6-octanoyl-L-lysine + Acyl-carrier protein (R12428, EC 2.3.1.181). Catalysed by lipoyl(octanoyl) transferase: lipB.
(4) [Glycine cleavage system H]-N6-octanoyl-L-lysine <=> Dihydrolipoylprotein. [Glycine cleavage system H]-N6-octanoyl-L-lysine + [Fe-S] cluster scaffold protein carrying a [4Fe-4S]2+ cluster + 2 S-Adenosyl-L-methionine + 2 Reduced [2Fe-2S] ferredoxin + 8 H+ <=> Dihydrolipoylprotein + [Fe-S] cluster scaffold protein + 2 Hydrogen sulfide + 4 Fe2+ + 2 L-Methionine + 2 5'-Deoxyadenosine + 2 Oxidized [2Fe-2S] ferredoxin (R12424, EC 2.8.1.8). Catalysed by lipoyl synthase: lipA.

Reaction sequence 38
(1) GMP <=> Guanosine. GMP + H2O <=> Guanosine + Orthophosphate (R01227, EC 3.1.3.5). Catalysed by 5'-nucleotidase: AZOBR_p140049; 5'/3'-nucleotidase: surE; 5'-nucleotidase / UDP-sugar diphosphatase: AZOBR_p1110100.
(2) Guanosine <=> Guanine. Guanosine + Orthophosphate <=> Guanine + alpha-D-Ribose 1-phosphate (R02147, EC 2.4.2.1). Catalysed by purine-nucleoside phosphorylase: xapA; purine-nucleoside/S-methyl-5'-thioadenosine phosphorylase / adenosine deaminase: conserved protein of unknown function.
(3) Guanine <=> Xanthine. Guanine + H2O <=> Xanthine + Ammonia (R01676, EC 3.5.4.3). Catalysed by guanine deaminase: guaD (AZOBR_70035).
(4) Xanthine <=> Urate. Reaction R02103 (AZOBR_p150088, AZOBR_p310327, AZOBR_p1130173, AZOBR_p150089, AZOBR_p310328, AZOBR_110028, AZOBR_110029, AZOBR_p1130174, AZOBR_p150090, yagT), as in step 7 of reaction sequence 20.

Reaction sequence 39
(1) 3-Phospho-D-glycerate <=> 3-Phosphonooxypyruvate. 3-Phospho-D-glycerate + NAD+ <=> 3-Phosphonooxypyruvate + NADH + H+ (R01513, EC 1.1.1.95). Catalysed by D-3-phosphoglycerate dehydrogenase / 2-oxoglutarate reductase: serA (AZOBR_150137).
(2) 3-Phosphonooxypyruvate <=> O-Phospho-L-serine. O-Phospho-L-serine + 2-Oxoglutarate <=> 3-Phosphonooxypyruvate + L-Glutamate (R04173, EC 2.6.1.52). Catalysed by phosphoserine aminotransferase: serC (AZOBR_150084).
(3) O-Phospho-L-serine <=> L-Serine. O-Phospho-L-serine + H2O <=> L-Serine + Orthophosphate (R00582, EC 3.1.3.3). Catalysed by phosphoserine phosphatase: serB (AZOBR_100106).

Reaction sequence 40
(1) L-Glutamate <=> L-Glutamyl 5-phosphate. ATP + L-Glutamate <=> ADP + L-Glutamyl 5-phosphate (R00239, EC 2.7.2.11). Catalysed by glutamate 5-kinase: proB (AZOBR_40323).
(2) L-Glutamyl 5-phosphate <=> L-Glutamate 5-semialdehyde. L-Glutamate 5-semialdehyde + Orthophosphate + NADP+ <=> L-Glutamyl 5-phosphate + NADPH + H+ (R03313, EC 1.2.1.41). Catalysed by glutamate-5-semialdehyde dehydrogenase: proA (AZOBR_40319).
(3) L-Glutamate 5-semialdehyde <=> (S)-1-Pyrroline-5-carboxylate. L-Glutamate 5-semialdehyde <=> (S)-1-Pyrroline-5-carboxylate + H2O (R03314). Non-enzymatic.
(4) (S)-1-Pyrroline-5-carboxylate <=> L-Proline. L-Proline + NADP+ <=> (S)-1-Pyrroline-5-carboxylate + NADPH + H+ (R01251, EC 1.5.1.2). Catalysed by pyrroline-5-carboxylate reductase: proC (AZOBR_100037), proC (AZOBR_p230015).

Reaction sequence 41
(1) Propanoyl-CoA <=> (S)-Methylmalonyl-CoA. ATP + Propanoyl-CoA + HCO3- <=> ADP + Orthophosphate + (S)-Methylmalonyl-CoA (R01859, EC 6.4.1.3). Catalysed by propionyl-CoA carboxylase alpha subunit: AZOBR_p1140104; propionyl-CoA carboxylase beta subunit: AZOBR_p1140103.
(2) (S)-Methylmalonyl-CoA <=> (R)-Methylmalonyl-CoA. (R)-Methylmalonyl-CoA <=> (S)-Methylmalonyl-CoA (R02765, EC 5.1.99.1). Catalysed by methylmalonyl-CoA/ethylmalonyl-CoA epimerase: mce (AZOBR_100260).
(3) (R)-Methylmalonyl-CoA <=> Succinyl-CoA (R00833, EC 5.4.99.2). Catalysed by methylmalonyl-CoA mutase: mutB1 (AZOBR_p1140106), mutB2 (AZOBR_p270018), mutAa (AZOBR_p270020).

Reaction sequence 42
(1) Nitrate <=> Nitrite. Reaction R00798 (AZOBR_p1100077, napA, napB), as in step 1 of reaction sequence 18.
(2) Nitrite <=> Ammonia. Ammonia + 3 NAD+ + 2 H2O <=> Nitrite + 3 NADH + 3 H+ (R00787, EC 1.7.1.4). Catalysed by nitrite reductase [NAD(P)H] small subunit: nirD (AZOBR_p1100076); nitrite reductase [NAD(P)H] large subunit: nirB (AZOBR_p1100075). Alternatively: Ammonia + 3 NADP+ + 2 H2O <=> Nitrite + 3 NADPH + 3 H+ (R00789, EC 1.7.1.4). Catalysed by nitrite reductase [NAD(P)H] small subunit: nirD; nitrite reductase [NAD(P)H] large subunit: nirB.

Reaction sequence 43
(1) Pyruvate + Thiamin diphosphate => 2-(alpha-Hydroxyethyl)thiamine diphosphate. Pyruvate + Thiamin diphosphate <=> 2-(alpha-Hydroxyethyl)thiamine diphosphate + CO2 (R00014, EC 1.2.4.1, 2.2.1.6). Catalysed by pyruvate dehydrogenase E1 component subunit alpha: pdhA (AZOBR_p1180036); pyruvate dehydrogenase E1 component subunit beta: pdhB (AZOBR_p1180037); pyruvate dehydrogenase E1 component: AZOBR_p230043; acetolactate synthase I/II/III large subunit: ilvI, AZOBR_p210189; acetolactate synthase I/III small subunit: ilvH.
(2) 2-(alpha-Hydroxyethyl)thiamine diphosphate + Enzyme N6-(lipoyl)lysine <=> [Dihydrolipoyllysine-residue acetyltransferase] S-acetyldihydrolipoyllysine + Thiamin diphosphate (R03270, EC 1.2.4.1). Catalysed by pyruvate dehydrogenase E1 component subunit alpha: pdhA; pyruvate dehydrogenase E1 component subunit beta: pdhB; pyruvate dehydrogenase E1 component: AZOBR_p230043.
(3) [Dihydrolipoyllysine-residue acetyltransferase] S-acetyldihydrolipoyllysine => Acetyl-CoA + Enzyme N6-(dihydrolipoyl)lysine. Acetyl-CoA + Enzyme N6-(dihydrolipoyl)lysine <=> CoA + [Dihydrolipoyllysine-residue acetyltransferase] S-acetyldihydrolipoyllysine (R02569, EC 2.3.1.12). Catalysed by pyruvate dehydrogenase E2 component (dihydrolipoyllysine-residue acetyltransferase): acoC (AZOBR_50036), AZOBR_p110001, AZOBR_p310092.
Alternative to steps 1-3: Pyruvate <=> Acetyl-CoA. Pyruvate + CoA + NAD+ <=> Acetyl-CoA + CO2 + NADH + H+ (R00209, EC 1.2.1.104). Catalysed by pyruvate dehydrogenase E1 component subunit alpha: pdhA; pyruvate dehydrogenase E1 component subunit beta: pdhB; pyruvate dehydrogenase E1 component: AZOBR_p230043; dihydrolipoyl dehydrogenase: lpdA (AZOBR_40292), lpdA (AZOBR_p110002); pyruvate dehydrogenase E2 component (dihydrolipoyllysine-residue acetyltransferase): acoC, AZOBR_p110001, AZOBR_p310092. Alternatively: 2 Reduced ferredoxin + Acetyl-CoA + CO2 + 2 H+ <=> 2 Oxidized ferredoxin + Pyruvate + CoA (R01196, EC 1.2.7.11). Catalysed by 2-oxoglutarate/2-oxoacid ferredoxin oxidoreductase subunit alpha: AZOBR_10525; 2-oxoglutarate/2-oxoacid ferredoxin oxidoreductase subunit beta: korB (AZOBR_10524).
(4) Enzyme N6-(dihydrolipoyl)lysine <=> Enzyme N6-(lipoyl)lysine. Enzyme N6-(dihydrolipoyl)lysine + NAD+ <=> Enzyme N6-(lipoyl)lysine + NADH + H+ (R07618, EC 1.8.1.4). Catalysed by dihydrolipoyl dehydrogenase: lpdA.

Reaction sequence 44
(1) Phosphatidylethanolamine <=> Phosphatidyl-N-methylethanolamine. S-Adenosyl-L-methionine + Phosphatidylethanolamine <=> S-Adenosyl-L-homocysteine + Phosphatidyl-N-methylethanolamine (R02056, EC 2.1.1.17). Catalysed by phosphatidylethanolamine/phosphatidyl-N-methylethanolamine N-methyltransferase: AZOBR_p130167, putative N-methyltransferase (AZOBR_p280017).
(2) Phosphatidyl-N-methylethanolamine <=> Phosphatidyl-N-dimethylethanolamine. S-Adenosyl-L-methionine + Phosphatidyl-N-methylethanolamine <=> S-Adenosyl-L-homocysteine + Phosphatidyl-N-dimethylethanolamine (R03424, EC 2.1.1.71). Catalysed by phosphatidylethanolamine/phosphatidyl-N-methylethanolamine N-methyltransferase: AZOBR_p130167, putative N-methyltransferase.
(3) Phosphatidyl-N-dimethylethanolamine <=> Phosphatidylcholine. S-Adenosyl-L-methionine + Phosphatidyl-N-dimethylethanolamine <=> S-Adenosyl-L-homocysteine + Phosphatidylcholine (R01320, EC 2.1.1.71). Catalysed by phosphatidylethanolamine/phosphatidyl-N-methylethanolamine N-methyltransferase: AZOBR_p130167, putative N-methyltransferase.

Reaction sequence 45
(1) Phosphatidate <=> CDP-diacylglycerol. CTP + Phosphatidate <=> Diphosphate + CDP-diacylglycerol (R01799, EC 2.7.7.41). Catalysed by phosphatidate cytidylyltransferase: cdsA (AZOBR_100280).
(2) CDP-diacylglycerol <=> Phosphatidylserine. CDP-diacylglycerol + L-Serine <=> CMP + Phosphatidylserine (R01800, EC 2.7.8.8). Catalysed by CDP-diacylglycerol---serine O-phosphatidyltransferase: AZOBR_150144.
(3) Phosphatidylserine <=> Phosphatidylethanolamine. Phosphatidylserine <=> Phosphatidylethanolamine + CO2 (R02055, EC 4.1.1.65). Catalysed by phosphatidylserine decarboxylase: psd (AZOBR_150145).

Reaction sequence 46
(1) Carbamoyl phosphate + L-Ornithine <=> L-Citrulline. Carbamoyl phosphate + L-Ornithine <=> Orthophosphate + L-Citrulline (R01398, EC 2.1.3.3). Catalysed by ornithine carbamoyltransferase: argF (AZOBR_190008), argF (AZOBR_p1110081).
(2) L-Citrulline + L-Aspartate <=> N-(L-Arginino)succinate. ATP + L-Citrulline + L-Aspartate <=> AMP + Diphosphate + N-(L-Arginino)succinate (R01954, EC 6.3.4.5). Catalysed by argininosuccinate synthase: argG (AZOBR_10163).
(3) N-(L-Arginino)succinate <=> L-Arginine + Fumarate. N-(L-Arginino)succinate <=> Fumarate + L-Arginine (R01086, EC 4.3.2.1). Catalysed by argininosuccinate lyase: argH (AZOBR_p140086).

Reaction sequence 47
(1) D-Fructose 6-phosphate <=> D-Mannose 6-phosphate. D-Mannose 6-phosphate <=> D-Fructose 6-phosphate (R00772, EC 5.3.1.8). Catalysed by mannose-1-phosphate guanylyltransferase / mannose-6-phosphate isomerase: manC (AZOBR_p60091).
(2) D-Mannose 6-phosphate <=> D-Mannose 1-phosphate (R01818, EC 5.4.2.8). Catalysed by phosphomannomutase: exoC (AZOBR_p60069).
(3) D-Mannose 1-phosphate <=> GDP-mannose. GTP + D-Mannose 1-phosphate <=> Diphosphate + GDP-mannose (R00885, EC 2.7.7.13). Catalysed by mannose-1-phosphate guanylyltransferase / mannose-6-phosphate isomerase: manC.

Reaction sequence 48
(1) L-Serine <=> O-Acetyl-L-serine. L-Serine + Acetyl-CoA <=> O-Acetyl-L-serine + CoA (R00586, EC 2.3.1.30). Catalysed by serine O-acetyltransferase: nifP1 (AZOBR_70110), nifP2 (AZOBR_70184), AZOBR_p270282, AZOBR_p440062.
(2) O-Acetyl-L-serine + Hydrogen sulfide <=> L-Cysteine. O-Acetyl-L-serine + Hydrogen sulfide <=> L-Cysteine + Acetate (R00897, EC 2.5.1.47). Catalysed by cysteine synthase: cysK1 (AZOBR_10236), cysK2 (AZOBR_120050), AZOBR_p480034.

Reaction sequence 49
(1) L-Arginine <=> L-Ornithine. L-Arginine + H2O <=> L-Ornithine + Urea (R00551, EC 3.5.3.1). Catalysed by arginase: AZOBR_p1120037.
(2) L-Ornithine <=> Putrescine. L-Ornithine <=> Putrescine + CO2 (R00670, EC 4.1.1.17). Catalysed by ornithine decarboxylase: ldc (AZOBR_10013), AZOBR_140284, speF (AZOBR_p330003).

Reaction sequence 50
(1) L-Glutamate <=> gamma-L-Glutamyl-L-cysteine. ATP + L-Glutamate + L-Cysteine <=> ADP + Orthophosphate + gamma-L-Glutamyl-L-cysteine (R00894, EC 6.3.2.2). Catalysed by glutamate---cysteine ligase: gshA (AZOBR_180003); glutamate---cysteine ligase / carboxylate-amine ligase: AZOBR_150230.
(2) gamma-L-Glutamyl-L-cysteine <=> Glutathione. ATP + gamma-L-Glutamyl-L-cysteine + Glycine <=> ADP + Orthophosphate + Glutathione (R00497, EC 6.3.2.3). Catalysed by glutathione synthase: gshB (AZOBR_10479).

Reaction sequence 51
(1) Acetyl-CoA <=> Acetyl phosphate. Acetyl-CoA + Orthophosphate <=> CoA + Acetyl phosphate (R00230, EC 2.3.1.8). Catalysed by phosphate acetyltransferase: pta2 (AZOBR_180142), pta1 (AZOBR_40436), pta1 (AZOBR_p420025), pta2 (AZOBR_p480041).
(2) Acetyl phosphate <=> Acetate. ATP + Acetate <=> ADP + Acetyl phosphate (R00315, EC 2.7.2.1). Catalysed by acetate kinase: ackA2 (AZOBR_180141), ackA1 (AZOBR_40437), AZOBR_p420026.

Reaction sequence 52
(1) (S)-Malate <=> Pyruvate + CO2. (S)-Malate + NADP+ <=> Pyruvate + CO2 + NADPH + H+ (R00216, EC 1.1.1.40). Catalysed by malate dehydrogenase (oxaloacetate-decarboxylating)(NADP+): maeB (AZOBR_10249), maeB (AZOBR_p1140112).
(2) Pyruvate <=> Phosphoenolpyruvate. ATP + Pyruvate + Orthophosphate <=> AMP + Phosphoenolpyruvate + Diphosphate (R00206, EC 2.7.9.1). Catalysed by pyruvate, orthophosphate dikinase: ppdK (AZOBR_110015), ppdK (AZOBR_p440141).

Reaction sequence 53
(1) L-Proline <=> (S)-1-Pyrroline-5-carboxylate. L-Proline + Quinone <=> (S)-1-Pyrroline-5-carboxylate + Hydroquinone (R01253, EC 1.5.5.2). Catalysed by RHH-type transcriptional regulator, proline utilization regulon repressor / proline dehydrogenase / delta 1-pyrroline-5-carboxylate dehydrogenase: putA (AZOBR_p230016).
(2) (S)-1-Pyrroline-5-carboxylate <=> L-Glutamate 5-semialdehyde. L-Glutamate 5-semialdehyde <=> (S)-1-Pyrroline-5-carboxylate + H2O (R03314). Non-enzymatic.
(3) L-Glutamate 5-semialdehyde <=> L-Glutamate. L-Glutamate 5-semialdehyde + NADP+ + H2O <=> L-Glutamate + NADPH + H+ (R13148, EC 1.2.1.88). Catalysed by RHH-type transcriptional regulator, proline utilization regulon repressor / proline dehydrogenase / delta 1-pyrroline-5-carboxylate dehydrogenase: putA.

Reaction sequence 54
(1) GDP-mannose <=> GDP-4-dehydro-6-deoxy-D-mannose. GDP-mannose <=> GDP-4-dehydro-6-deoxy-D-mannose + H2O (R00888, EC 4.2.1.47). Catalysed by GDPmannose 4,6-dehydratase: gmd1 (AZOBR_p60001), gmd2 (AZOBR_p60015).
(2) GDP-4-dehydro-6-deoxy-D-mannose <=> GDP-L-fucose. GDP-L-fucose + NADP+ <=> GDP-4-dehydro-6-deoxy-D-mannose + NADPH + H+ (R05692, EC 1.1.1.271). Catalysed by GDP-L-fucose synthase: wcaG (AZOBR_40156), fcl (AZOBR_p60012).

Reaction sequence 55
(1) UDP-glucose <=> UDP-glucuronate. UDP-glucose + H2O + 2 NAD+ <=> UDP-glucuronate + 2 NADH + 2 H+ (R00286, EC 1.1.1.22). Catalysed by UDPglucose 6-dehydrogenase: AZOBR_p210157, rkpK (AZOBR_p60068).
(2) UDP-glucuronate <=> UDP-D-galacturonate (R01385, EC 5.1.3.6). Catalysed by UDP-glucuronate 4-epimerase: AZOBR_140024.

Reaction sequence 56
(1) UDP-glucose <=> UDP-alpha-D-galactose (R00291, EC 5.1.3.2). Catalysed by UDP-glucose 4-epimerase: galE (AZOBR_p150044), galE (AZOBR_p210032), galE (AZOBR_p60033).
(2) UDP-alpha-D-galactose <=> UDP-alpha-D-galactofuranose (R00505, EC 5.4.99.9). Catalysed by UDP-galactopyranose mutase: rfbD (AZOBR_p1100104), AZOBR_p460058.

Reaction sequence 57
(1) Acetyl-CoA + Oxaloacetate <=> Citrate. Reaction R00351 (AZOBR_100294, AZOBR_100295, gltA, prpC), as in step 1 of reaction sequence 12.
(2) Citrate <=> Isocitrate. Reaction R01325 (acnA, acnB), as in step 2 of reaction sequence 12. Then: Reaction R01900 (acnA, acnB), as in step 2 of reaction sequence 12. Alternatively: Reaction R01324 (acnA, acnB), as in step 2 of reaction sequence 12.
(3) Isocitrate <=> 2-Oxoglutarate. Reaction R01899 (AZOBR_150150, icd), as in step 3 of reaction sequence 12. Then: Reaction R00268 (AZOBR_150150, icd), as in step 3 of reaction sequence 12. Alternatively: Reaction R00267 (AZOBR_150150, icd), as in step 3 of reaction sequence 12.
(4) 2-Oxoglutarate + Enzyme N6-(lipoyl)lysine => [Dihydrolipoyllysine-residue succinyltransferase] S-succinyldihydrolipoyllysine. 2-Oxoglutarate + Thiamin diphosphate <=> 3-Carboxy-1-hydroxypropyl-ThPP + CO2 (R00621, EC 1.2.4.2). Catalysed by 2-oxoglutarate dehydrogenase E1 component: sucA (AZOBR_200166), AZOBR_p410031. Then: 3-Carboxy-1-hydroxypropyl-ThPP + Enzyme N6-(lipoyl)lysine <=> [Dihydrolipoyllysine-residue succinyltransferase] S-succinyldihydrolipoyllysine + Thiamin diphosphate (R03316, EC 1.2.4.2). Catalysed by 2-oxoglutarate dehydrogenase E1 component: sucA, AZOBR_p410031. Alternatively: 2-Oxoglutarate + Enzyme N6-(lipoyl)lysine <=> [Dihydrolipoyllysine-residue succinyltransferase] S-succinyldihydrolipoyllysine + CO2 (R01700, EC 1.2.4.2). Catalysed by 2-oxoglutarate dehydrogenase E1 component: sucA, AZOBR_p410031.
(5) [Dihydrolipoyllysine-residue succinyltransferase] S-succinyldihydrolipoyllysine => Succinyl-CoA + Enzyme N6-(dihydrolipoyl)lysine. Succinyl-CoA + Enzyme N6-(dihydrolipoyl)lysine <=> CoA + [Dihydrolipoyllysine-residue succinyltransferase] S-succinyldihydrolipoyllysine (R02570, EC 2.3.1.61). Catalysed by 2-oxoglutarate dehydrogenase E2 component (dihydrolipoamide succinyltransferase): sucB (AZOBR_200167).
(6) Enzyme N6-(dihydrolipoyl)lysine <=> Enzyme N6-(lipoyl)lysine. Reaction R07618 (lpdA), as in step 4 of reaction sequence 43.
Alternative to steps 4-5: 2-Oxoglutarate <=> Succinyl-CoA. 2 Reduced ferredoxin + Succinyl-CoA + CO2 + 2 H+ <=> 2 Oxidized ferredoxin + 2-Oxoglutarate + CoA (R01197, EC 1.2.7.11, 1.2.7.3). Catalysed by 2-oxoglutarate/2-oxoacid ferredoxin oxidoreductase subunit alpha: AZOBR_10525; 2-oxoglutarate/2-oxoacid ferredoxin oxidoreductase subunit beta: korB.
(7) Succinyl-CoA <=> Succinate. ATP + Succinate + CoA <=> ADP + Orthophosphate + Succinyl-CoA (R00405, EC 6.2.1.5). Catalysed by succinyl-CoA synthetase alpha subunit: sucD (AZOBR_200164), sucD (AZOBR_p480047); succinyl-CoA synthetase beta subunit: sucC (AZOBR_200163), sucC (AZOBR_p480046). Alternatively: Succinyl-CoA + Acetate <=> Acetyl-CoA + Succinate (R10343, EC 2.8.3.18). Catalysed by succinyl-CoA:acetate CoA-transferase: AZOBR_p250005.
(8) Succinate <=> Fumarate. Quinone + Succinate <=> Hydroquinone + Fumarate (R02164, EC 1.3.5.1). Catalysed by succinate dehydrogenase iron-sulfur subunit: sdhB (AZOBR_200133); succinate dehydrogenase cytochrome b subunit: sdhC (AZOBR_200137); succinate dehydrogenase membrane anchor subunit: sdhD (AZOBR_200136).
(9) Fumarate <=> (S)-Malate. (S)-Malate <=> Fumarate + H2O (R01082, EC 4.2.1.2). Catalysed by fumarate hydratase, class I: fumA (AZOBR_140310); fumarate hydratase, class II: fumC (AZOBR_100009).
(10) (S)-Malate <=> Oxaloacetate. Reaction R00342 (mdh), as in step 6 of reaction sequence 16.

Reaction sequence 58 (genes listed for only part of it)
(1) Acetyl-CoA <=> Malonyl-CoA. Reaction R00742 (accC, accA, accD, accB), as in step 1 of reaction sequence 34.
(2) Malonyl-CoA <=> 3-Oxopropanoate. Reaction R00740. No gene is listed for this step.
(3) 3-Oxopropanoate <=> 3-Hydroxypropanoate. 3-Hydroxypropanoate + NADP+ <=> 3-Oxopropanoate + NADPH + H+ (R09289, EC 1.1.1.-). Catalysed by 3-hydroxypropanoate dehydrogenase: rutE (AZOBR_180294).
(4) 3-Hydroxypropanoate <=> 3-Hydroxypropionyl-CoA. 3-Hydroxypropionyl-CoA + Diphosphate + AMP <=> 3-Hydroxypropanoate + CoA + ATP (R09286, EC 6.2.1.36). Catalysed by acrylyl-CoA reductase (NADPH) / 3-hydroxypropionyl-CoA dehydratase / 3-hydroxypropionyl-CoA synthetase: AZOBR_160075.
(5) 3-Hydroxypropionyl-CoA <=> Propenoyl-CoA. 3-Hydroxypropionyl-CoA <=> Propenoyl-CoA + H2O (R03045, EC 4.2.1.116, 4.2.1.17). Catalysed by enoyl-CoA hydratase: paaF1; acrylyl-CoA reductase (NADPH) / 3-hydroxypropionyl-CoA dehydratase / 3-hydroxypropionyl-CoA synthetase: AZOBR_160075.
(6) Propenoyl-CoA <=> Propanoyl-CoA. Propanoyl-CoA + NADP+ <=> Propenoyl-CoA + NADPH + H+ (R00919, EC 1.3.1.84, 1.3.1.-). Catalysed by acrylyl-CoA reductase (NADPH) / 3-hydroxypropionyl-CoA dehydratase / 3-hydroxypropionyl-CoA synthetase: AZOBR_160075; acrylyl-CoA reductase (NADPH): AZOBR_150020, AZOBR_p1140074, AZOBR_p310044.
(7) Propanoyl-CoA <=> (S)-Methylmalonyl-CoA. Reaction R01859 (AZOBR_p1140104, AZOBR_p1140103), as in step 1 of reaction sequence 41.
(8) (S)-Methylmalonyl-CoA <=> (R)-Methylmalonyl-CoA. Reaction R02765 (mce), as in step 2 of reaction sequence 41.
(9) (R)-Methylmalonyl-CoA <=> Succinyl-CoA. Reaction R00833 (mutB1, mutB2, mutAa), as in step 3 of reaction sequence 41.
(10) Succinyl-CoA <=> Succinate. Reaction R00406. No gene is listed for this step.
(11) Succinate <=> Fumarate. Reaction R02164 (sdhB, sdhC, sdhD), as in step 8 of reaction sequence 57.
(12) Fumarate <=> (S)-Malate. Reaction R01082 (fumA, fumC), as in step 9 of reaction sequence 57.
(13) (S)-Malate <=> L-Malyl-CoA. Reaction R00406. No gene is listed for this step.
(14) L-Malyl-CoA <=> Acetyl-CoA + Glyoxylate. Reaction R00473. No gene is listed for this step.
(15) From the product of step 6: Propanoyl-CoA <=> L-erythro-3-Methylmalyl-CoA. Reaction R00934. No gene is listed for this step.
(16) L-erythro-3-Methylmalyl-CoA <=> 2-Methylfumaryl-CoA. Reaction R05076. No gene is listed for this step.
(17) 2-Methylfumaryl-CoA <=> 3-Methylfumaryl-CoA (R09283, EC 5.4.1.3). Catalysed by 2-methylfumaryl-CoA isomerase: AZOBR_p410036.
(18) 3-Methylfumaryl-CoA <=> (3S)-Citramalyl-CoA. 3-Methylfumaryl-CoA + H2O <=> (3S)-Citramalyl-CoA (R09282, EC 4.2.1.153). Catalysed by 3-methylfumaryl-CoA hydratase: AZOBR_p150096, AZOBR_p330131.
(19) (3S)-Citramalyl-CoA <=> Acetyl-CoA + Pyruvate (R00237, EC 4.1.3.25). Catalysed by (S)-citramalyl-CoA lyase: AZOBR_p270295, AZOBR_p310067, AZOBR_p460037.

Reaction sequence 59 (genes listed for only part of it)
(1) CO2 + D-Ribulose 1,5-bisphosphate <=> 3-Phospho-D-glycerate. Reaction R00024. No gene is listed for this step.
(2) 3-Phospho-D-glycerate <=> 3-Phospho-D-glyceroyl phosphate. Reaction R01512 (pgk), as in step 7 of reaction sequence 5.
(3) 3-Phospho-D-glyceroyl phosphate <=> D-Glyceraldehyde 3-phosphate. Reaction R01061 (gapB), as in step 6 of reaction sequence 5.
(4) D-Glyceraldehyde 3-phosphate <=> Glycerone phosphate. Reaction R01015 (AZOBR_100314), as in step 5 of reaction sequence 5.
(5) D-Glyceraldehyde 3-phosphate + Glycerone phosphate <=> D-Fructose 1,6-bisphosphate. Reaction R01068 (fba, fbaB), as in step 4 of reaction sequence 5.
(6) D-Fructose 1,6-bisphosphate <=> D-Fructose 6-phosphate. Reaction R00762 (glpX), as in step 8 of reaction sequence 9.
(7) D-Fructose 6-phosphate + D-Glyceraldehyde 3-phosphate <=> D-Erythrose 4-phosphate + D-Xylulose 5-phosphate. Reaction R01067 (cbbT, AZOBR_p310084, AZOBR_p310085), as in step 1 of reaction sequence 27.
(8) D-Erythrose 4-phosphate + Glycerone phosphate <=> Sedoheptulose 1,7-bisphosphate. Sedoheptulose 1,7-bisphosphate <=> Glycerone phosphate + D-Erythrose 4-phosphate (R01829, EC 4.1.2.13). Catalysed by fructose-bisphosphate aldolase, class II: fba; fructose-bisphosphate aldolase, class I: fbaB.
(9) From the product of step 7: D-Erythrose 4-phosphate + D-Fructose 6-phosphate <=> Sedoheptulose 7-phosphate + D-Glyceraldehyde 3-phosphate. Reaction R08575 (tal), as in step 2 of reaction sequence 27.
(10) From the product of step 8: Sedoheptulose 1,7-bisphosphate <=> Sedoheptulose 7-phosphate. Sedoheptulose 1,7-bisphosphate + H2O <=> Sedoheptulose 7-phosphate + Orthophosphate (R01845, EC 3.1.3.11, 3.1.3.37). Catalysed by fructose-1,6-bisphosphatase II / sedoheptulose-1,7-bisphosphatase: glpX.
(11) Sedoheptulose 7-phosphate + D-Glyceraldehyde 3-phosphate <=> D-Ribose 5-phosphate + D-Xylulose 5-phosphate. Reaction R01641 (cbbT, AZOBR_p310084, AZOBR_p310085), as in step 3 of reaction sequence 27.
(12) D-Ribose 5-phosphate <=> D-Ribulose 5-phosphate. Reaction R01056 (rpiB), as in step 5 of reaction sequence 27.
(13) From the product of step 11: D-Xylulose 5-phosphate <=> D-Ribulose 5-phosphate. Reaction R01529 (cbbE), as in step 4 of reaction sequence 27.
(14) D-Ribulose 5-phosphate <=> D-Ribulose 1,5-bisphosphate. Reaction R01523. No gene is listed for this step.

Reaction sequence 60
(1) GTP <=> Formamidopyrimidine nucleoside triphosphate. Reaction R00428 (folE, AZOBR_10095), as in step 1 of reaction sequence 11.
(2) Formamidopyrimidine nucleoside triphosphate <=> 2,5-Diaminopyrimidine nucleoside triphosphate. Reaction R05046 (folE, AZOBR_10095), as in step 2 of reaction sequence 11.

This pathway is Metabolic pathways - Azospirillum baldaniorum Sp245.
KEGG pathway abs01100
